SRR9205890.asm1 (Gibbons-Lab/2021_microbiome_course_data): Galactose metabolism
Organism: an organism or community that the file does not name
5 reactions and 4 genes.
The model file names no subsystems; reactions are grouped by the subsystem or pathway that their identifiers have in BiGG, VMH, KEGG or MetaCyc, so a group may be only a fragment of its pathway.

1. Galactose-6-phosphate isomerase
   D-Galactose 6-phosphate ⇌ D-Tagatose 6-phosphate  (cytosol)
   Genes: k141_49_88

2. CT6PT
   CTP + D-Tagatose 6-phosphate → CDP + H+ + D-Tagatose 1,6-biphosphate  (cytosol)
   Genes: k141_28_282

3. UT6PT
   D-Tagatose 6-phosphate + UTP → H+ + D-Tagatose 1,6-biphosphate + UDP  (cytosol)
   Genes: k141_28_282

4. Aldose 1-epimerase (galactose), EC 5.1.3.3
   Beta D-Galactose → D-Galactose  (cytosol)
   Genes: k141_5_51

5. Raffinose galactohydrolase, EC 3.2.1.22
   H2O + Raffinose → D-Galactose + Sucrose  (cytosol)
   Genes: k141_35_31

Genes: k141_28_282, k141_49_88, k141_5_51, k141_35_31